# O-Antigen repeat unit biosynthesis - Lactococcus lactis subsp. lactis CV56
KEGG pathway llt00542
Organism: Lactococcus lactis subsp. lactis CV56 (Prokaryotes > Bacteria > Bacilli > Lactococcus)
The steps and any description are KEGG's general ones. This genome's genes are matched to them by orthology.
Class: Metabolism > Glycan biosynthesis and metabolism

[Genes]
- ysfC (CVCAS_1727): polysacharide biosynthesis protein [K02851; EC 2.7.8.33, 2.7.8.35]
